One subsystem of Lreu_MM2_3 (Lactobacillus_reuteri_MM41A_GEM), a genome-scale metabolic model of Limosilactobacillus reuteri: 25 reactions and 11 genes.
The model file names no subsystems; reactions are grouped by the subsystem or pathway that their identifiers have in BiGG, VMH, KEGG or MetaCyc, so a group may be only a fragment of its pathway.

1. Acyl-(acyl carrier protein):phosphate acyltransferase (C12:0)
   Dodecanoyl-ACP (n-C12:0ACP) + H+ + Phosphate → Acyl carrier protein + Dodecanoly-phosphate (n-C12:0)  (cytosol)
   Genes: b1094_missing and HMPREF0535_RS09200

2. Acyl-(acyl carrier protein):phosphate acyltransferase (C14:0)
   H+ + Myristoyl-ACP (n-C14:0ACP) + Phosphate → Acyl carrier protein + Tetradecanoyl-phosphate (n-C14:0)  (cytosol)
   Genes: b1094_missing and HMPREF0535_RS09200

3. Acyl-(acyl carrier protein):phosphate acyltransferase (C14:1)
   H+ + Phosphate + Cis-tetradec-7-enoyl-[acyl-carrier protein] (n-C14:1) → Acyl carrier protein + Tetradecanoyl-phosphate (n-C14:1)  (cytosol)
   Genes: b1094_missing and HMPREF0535_RS09200

4. Acyl-(acyl carrier protein):phosphate acyltransferase (C16:0)
   H+ + Palmitoyl-ACP (n-C16:0ACP) + Phosphate → Acyl carrier protein + Hexadecanoyl-phosphate (n-C16:0)  (cytosol)
   Genes: b1094_missing and HMPREF0535_RS09200

5. Acyl-(acyl carrier protein):phosphate acyltransferase (C16:1)
   H+ + Hexadecanoyl acyl carrier protein + Phosphate → Acyl carrier protein + Hexadecanoyl-phosphate (n-C16:1)  (cytosol)
   Genes: b1094_missing and HMPREF0535_RS09200

6. Acyl-(acyl carrier protein):phosphate acyltransferase (C18:0)
   H+ + Octadecanoyl-ACP (n-C18:0ACP) + Phosphate → Acyl carrier protein + Octadecanoyl-phosphate (n-C18:0)  (cytosol)
   Genes: b1094_missing and HMPREF0535_RS09200

7. Acyl-(acyl carrier protein):phosphate acyltransferase (C18:1)
   H+ + Cis Octadec 2 enoyl acyl carrier protein + Phosphate → Acyl carrier protein + Octadecanoyl-phosphate (n-C18:1)  (cytosol)
   Genes: b1094_missing and HMPREF0535_RS09200

8. Aldose reductase (acetol)
   Acetol cytosol + H+ + NADH → (R)-Propane-1,2-diol + NAD+  (cytosol)
   Genes: HMPREF0535_RS02515

9. Cyclopropane fatty acid synthase (Phosphatidylethanolamine, n-C16:0), EC 2.1.1.79
   2 S-Adenosyl-L-methionine + Phosphatidylethanolamine (dihexadec-9enoyl, n-C16:1) → 2 S-Adenosyl-L-homocysteine + Cyclopropane phosphatidylethanolamine (dihexadec-9,10-cyclo-anoyl, n-C16:0 cyclo) + 2 H+  (cytosol)
   Genes: HMPREF0535_RS03660

10. Cyclopropane fatty acid synthase (Phosphatidylglycerol, n-C16:0), EC 2.1.1.79
   2 S-Adenosyl-L-methionine + Phosphatidylglycerol (dihexadec-9-enoyl, n-C16:1) → 2 S-Adenosyl-L-homocysteine + Cyclopropane phosphatidylglycerol (dihexadec-9,10-cyclo-anoyl, n-C16:0 cyclo) + 2 H+  (cytosol)
   Genes: HMPREF0535_RS03660

11. Cyclopropane fatty acid synthase (Phosphatidylethanolamine, n-C18:0), EC 2.1.1.79
   2 S-Adenosyl-L-methionine + Phosphatidylethanolamine (dioctadec-11-enoyl, n-C18:1) → 2 S-Adenosyl-L-homocysteine + Cyclopropane phosphatidylethanolamine (dioctadec-11,12-cyclo-anoyl, n-C18:0 cyclo) + 2 H+  (cytosol)
   Genes: HMPREF0535_RS03660

12. Cyclopropane fatty acid synthase (Phosphatidylglycerol, n-C18:0), EC 2.1.1.79
   2 S-Adenosyl-L-methionine + Phosphatidylglycerol (dioctadec-11-enoyl, n-C18:1) → 2 S-Adenosyl-L-homocysteine + Cyclopropane phosphatidylglycerol (dioctadec-11,12-cyclo-anoyl, n-C18:0 cyclo) + 2 H+  (cytosol)
   Genes: HMPREF0535_RS03660

13. CDP-diacylglycerol synthetase (n-C12:0), EC 2.7.7.41
   CTP + H+ + 1,2-didodecanoyl-sn-glycerol 3-phosphate → CDP-1,2-didodecanoylglycerol + Diphosphate  (cytosol)
   Genes: HMPREF0535_RS06735

14. CDP-diacylglycerol synthetase (n-C14:0), EC 2.7.7.41
   CTP + H+ + 1,2-ditetradecanoyl-sn-glycerol 3-phosphate → CDP-1,2-ditetradecanoylglycerol + Diphosphate  (cytosol)
   Genes: HMPREF0535_RS06735

15. CDP-diacylglycerol synthetase (n-C14:1), EC 2.7.7.41
   CTP + H+ + 1,2-ditetradec-7-enoyl-sn-glycerol 3-phosphate → CDP-1,2-ditetradec-7-enoylglycerol + Diphosphate  (cytosol)
   Genes: HMPREF0535_RS06735

16. CDP-diacylglycerol synthetase (n-C16:0), EC 2.7.7.41
   CTP + H+ + 1,2-dihexadecanoyl-sn-glycerol 3-phosphate → CDP-1,2-dihexadecanoylglycerol + Diphosphate  (cytosol)
   Genes: HMPREF0535_RS06735

17. CDP-diacylglycerol synthetase (n-C16:1), EC 2.7.7.41
   CTP + H+ + 1,2-dihexadec-9-enoyl-sn-glycerol 3-phosphate → CDP-1,2-dihexadec-9-enoylglycerol + Diphosphate  (cytosol)
   Genes: HMPREF0535_RS06735

18. CDP-diacylglycerol synthetase (n-C18:0), EC 2.7.7.41
   CTP + H+ + 1,2-dioctadecanoyl-sn-glycerol 3-phosphate → CDP-1,2-dioctadecanoylglycerol + Diphosphate  (cytosol)
   Genes: HMPREF0535_RS06735

19. CDP-diacylglycerol synthetase (n-C18:1), EC 2.7.7.41
   CTP + H+ + 1,2-dioctadec-11-enoyl-sn-glycerol 3-phosphate → CDP-1,2-dioctadec-11-enoylglycerol + Diphosphate  (cytosol)
   Genes: HMPREF0535_RS06735

20. Glycerol 3 phosphate dehydrogenase  NAD, EC 1.1.1.8, 1.1.1.94
   Dihydroxyacetone phosphate + H+ + NADH ⇌ Glycerol 3-phosphate + NAD+  (cytosol)
   Genes: HMPREF0535_RS05675

21. Glycerophosphodiester phosphodiesterase (Glycerophosphocholine), EC 3.1.4.2, 3.1.4.46
   Sn-Glycero-3-phosphocholine + H2O → Choline + Glycerol 3-phosphate + H+  (cytosol)
   Genes: (HMPREF0535_RS03355 or LLMG_RS00415_missing) or (lp_2344_missing or lp_1328_missing or HMPREF0535_RS03355 or lp_1578_missing)

22. Glycerophosphodiester phosphodiesterase (Glycerophosphoethanolamine), EC 3.1.4.2, 3.1.4.46
   Sn-Glycero-3-phosphoethanolamine + H2O → Ethanolamine + Glycerol 3-phosphate + H+  (cytosol)
   Genes: (HMPREF0535_RS03355 or LLMG_RS00415_missing) or (lp_2344_missing or lp_1328_missing or HMPREF0535_RS03355 or lp_1578_missing)

23. Glycerophosphodiester phosphodiesterase (Glycerophosphoserine), EC 3.1.4.46
   Glycerophosphoserine + H2O → Glycerol 3-phosphate + H+ + L-Serine  (cytosol)
   Genes: (HMPREF0535_RS03355 or LLMG_RS00415_missing) or (lp_2344_missing or lp_1328_missing or HMPREF0535_RS03355 or lp_1578_missing)

24. Glycerophosphodiester phosphodiesterase (Glycerophosphoglycerol), EC 3.1.4.46
   Glycerophosphoglycerol + H2O → Glycerol 3-phosphate + Glycerol + H+  (cytosol)
   Genes: (HMPREF0535_RS03355 or LLMG_RS00415_missing) or (lp_2344_missing or lp_1328_missing or HMPREF0535_RS03355 or lp_1578_missing)

25. Glycerophosphodiester phosphodiesterase (Glycerophosphoinositol), EC 3.1.4.44
   Sn-Glycero-3-phospho-1-inositol + H2O → Glycerol 3-phosphate + H+ + Myo-Inositol  (cytosol)
   Genes: (HMPREF0535_RS03355 or LLMG_RS00415_missing) or (lp_2344_missing or lp_1328_missing or HMPREF0535_RS03355 or lp_1578_missing)

Subsystem: Glycerophospholipid metabolism